One subsystem of 2702.512 (emmamglass/bacterialvaginosis_interactions), a genome-scale metabolic model of Gardnerella vaginalis: 8 reactions and 7 genes.
The model file names no subsystems; reactions are grouped by the subsystem or pathway that their identifiers have in BiGG, VMH, KEGG or MetaCyc, so a group may be only a fragment of its pathway.
The model names genes by KEGG entries, such as gva:HMPREF0424_1234. These are probably homologs, not this organism's own genes.

1. 1.1.1.8-RXN, EC 1.1.1.94
   NAD + Glycerol-3-phosphate <=> NADH + Glycerone-phosphate + H+  (cytosol)
   Genes: gva:HMPREF0424_1234

2. Glycerol-3-Phosphate Dehydrogenase (Nad(P)+)-(Nadp), EC 1.1.1.94
   NADP + Glycerol-3-phosphate <=> NADPH + H+ + Glycerone-phosphate  (cytosol)
   Genes: gva:HMPREF0424_1234

3. cardiolipin synthase, EC 2.7.8.-
   2 Phosphatidylglycerol <=> Glycerol + Cardiolipin  (cytosol)
   Genes: xph:XppCFBP6546_13635

4. Cdp-Diacylglycerol:Phosphatidylglycerol 3-Phosphatidyltransferase, EC 2.7.8.-
   CDP-diacylglycerol + Phosphatidylglycerol <=> Cardiolipin + CMP + H+  (cytosol)
   Genes: gva:HMPREF0424_0802

5. CTP:phosphatidate cytidyltransferase, EC 2.7.7.41
   CTP + 1,2-diacyl-sn-glycerol 3-phosphate <=> PPi + CDP-diacylglycerol  (cytosol)
   Genes: gva:HMPREF0424_0805

6. CDPdiacylglycerol:sn-glycerol-3-phosphate 3-phosphatidyltransferase, EC 2.7.8.5
   CDP-diacylglycerol + Glycerol-3-phosphate <=> Phosphatidylglycerophosphate + CMP + H+  (cytosol)
   Genes: gva:HMPREF0424_1023 or gva:HMPREF0424_0840

7. Phsophatidyl-L-serine carboxy-lyase, EC 4.1.1.65
   ps_BS + H+ <=> Phosphatidylethanolamine + CO2  (cytosol)
   Genes: tts:Ththe16_1193

8. CTP:sn-glycerol-3-phosphate cytidylyltransferase, EC 2.7.7.39
   CTP + Glycerol-3-phosphate <=> CDPglycerol + PPi  (cytosol)

Subsystem: Glycerophospholipid metabolism